Purine catabolism in Escherichia fergusonii ECD227
Subsystem of AGORA2 Escherichia fergusonii ECD227, a genome-scale metabolic model of Escherichia fergusonii ECD227, version 2.01. It holds 14 reactions and 14 genes.

1. 5aizc decarboxylase (5AIZCDC), EC 4.1.1.21
   5-amino-1-(5-phospho-D-ribosyl)imidazole-4-carboxylate + H+ -> 5-amino-1-(5-phospho-D-ribosyl)imidazole + CO2  (cytosol)
   Genes: (ECD227_RS18160 and ECD227_RS18155) or ECD227_RS18160 or ECD227_RS18155
   MetaNetX MNXR81638

2. Adenosine Deaminase (ADA), EC 3.5.4.4
   Adenosine + H2O + H+ -> Inosine + Ammonium  (cytosol)
   Genes: ECD227_RS14420
   Rhea 24411; KEGG R01560; MetaNetX MNXR95432

3. Purine-Nucleoside Phosphorylase (Inosine) (PUNP5), EC 2.4.2.1, 2.4.2.15
   Inosine + phosphate <-> Hypoxanthine + alpha-D-Ribose 1-phosphate  (cytosol)
   Genes: ECD227_RS20615 or ECD227_RS17575
   Rhea 27649; KEGG R01863; MetaNetX MNXR103347

4. Purine-Nucleoside Phosphorylase (Deoxyinosine) (PUNP6), EC 2.4.2.1, 2.4.2.4
   Deoxyinosine + phosphate <-> 2-Deoxy-D-ribose 1-phosphate + Hypoxanthine  (cytosol)
   Genes: ECD227_RS20615 or ECD227_RS17575
   Rhea 27753; KEGG R02748; MetaNetX MNXR103348

5. Purine-Nucleoside Phosphorylase (Deoxyadenosine) (PUNP2), EC 2.4.2.1
   2-deoxyadenosine + phosphate <-> 2-Deoxy-D-ribose 1-phosphate + Adenine  (cytosol)
   Genes: ECD227_RS20615 or ECD227_RS17575
   Rhea 27745; KEGG R02557; MetaNetX MNXR103344

6. Purine-Nucleoside Phosphorylase (Deoxyguanosine) (PUNP4), EC 2.4.2.1, 2.4.2.4
   Deoxyguanosine + phosphate <-> 2-Deoxy-D-ribose 1-phosphate + Guanine  (cytosol)
   Genes: ECD227_RS20615 or ECD227_RS17575
   Rhea 27741; KEGG R01969; MetaNetX MNXR103346

7. Purine-Nucleoside Phosphorylase (Guanosine) (PUNP3), EC 2.4.2.1, 2.4.2.15
   Guanosine + phosphate <-> Guanine + alpha-D-Ribose 1-phosphate  (cytosol)
   Genes: ECD227_RS20615 or ECD227_RS17575
   Rhea 13236; KEGG R02147; MetaNetX MNXR103345

8. adenosine hydrolase (ADNUC), EC 3.2.2.8
   Adenosine + H2O -> Adenine + D-ribose  (cytosol)
   Genes: ECD227_RS10650 or ECD227_RS20775
   MetaNetX MNXR68287

9. allantoinase (ALLTN), EC 3.5.2.5
   Allantoin + H2O -> allantoate + H+  (cytosol)
   Genes: ECD227_RS18210
   MetaNetX MNXR81659

10. 5-Nucleotidase (IMP) (NTD11), EC 3.1.3.5, 3.1.3.99
   H2O + IMP -> Inosine + phosphate  (cytosol)
   Genes: ECD227_RS18365 or ECD227_RS04065
   Rhea 27721; KEGG R01126; MetaNetX MNXR102030

11. ureidoglycolate dehydrogenase (URDGLYCD), EC 1.1.1.154
   NAD+ + (-)-Ureidoglycolate -> H+ + NADH + Oxalureate  (cytosol)
   Genes: ECD227_RS18185
   MetaNetX MNXR5296

12. (S)-urdglyc[c]:nad[c]P+ oxidoreductase (URDGLYCR), EC 1.1.1.154
   NADP+ + (-)-Ureidoglycolate <-> H+ + NADPH + Oxalureate  (cytosol)
   Genes: ECD227_RS18185
   MetaNetX MNXR6856

13. Xanthine phosphoribosyltransferase, reversible (XPPTr), EC 2.4.2.22, 2.4.2.8
   Diphosphate + Xanthosine 5-phosphate <-> 5-Phospho-alpha-D-ribose 1-diphosphate + Xanthine  (cytosol)
   Genes: ECD227_RS19920 or ECD227_RS08625
   MetaNetX MNXR70076

14. Xanthine:NAD+ Oxidoreductase (r0502), EC 1.17.1.4
   H2O + NAD+ + Xanthine -> H+ + NADH + Urate  (cytosol)
   Genes: ECD227_RS08335
   MetaNetX MNXR5348

Genes: ECD227_RS18160, ECD227_RS18155, ECD227_RS14420, ECD227_RS10650, ECD227_RS20775, ECD227_RS18210, ECD227_RS18365, ECD227_RS04065, ECD227_RS20615, ECD227_RS17575, ECD227_RS18185, ECD227_RS19920, ECD227_RS08625, ECD227_RS08335